Retinol metabolism in Homo sapiens
Subsystem of blankName (saracardoso/Metabolic_Models), a genome-scale metabolic model of Homo sapiens. It holds 63 reactions and 99 genes.

1. MAR06632, EC 1.1.1.300
   NADP+ + retinol → H+ + NADPH + retinal  (endoplasmic reticulum)
   Genes: RDH11 or DHRS9 or RDH8 or RDH10 or RDH12 or DHRS3

2. MAR06647, EC 1.2.1.36
   H2O + NAD+ + retinal → 2 H+ + NADH + retinoate  (endoplasmic reticulum)
   Genes: ALDH1A2 or ALDH1A1

3. MAR06658, EC 1.14.14.1
   H+ + NADPH + O2 + retinoate → 18-hydroxy-all-trans-retinoate + H2O + NADP+  (endoplasmic reticulum)
   Genes: CYP3A43 or CYP2D6 or CYP3A5 or CYP2C18 or CYP2E1 or CYP2J2 or CYP19A1 or CYP1B1 or CYP2C9 or CYP2C8 or CYP1A1 or CYP1A2 or CYP4B1 or CYP2U1 or CYP3A4 or CYP3A7 or CYP2C19 or CYP2S1 or CYP4F11 or CYP4Z1 or CYP4F12 or CYP4X1 or CYP4F8 or CYP2B6 or CYP2F1 or CYP2A13 or CYP2A7 or CYP2A6
   Evidence: PMID 12091498, 10823918

4. MAR06701, EC 1.14.-.-
   H+ + NADPH + O2 + retinoate → 4-hydroxy-all-trans-retinoate + H2O + NADP+  (endoplasmic reticulum)
   Genes: CYP26A1

5. MAR06703, EC 1.14.-.-
   4-hydroxy-all-trans-retinoate + H+ + NADPH + O2 → 4-oxo-all-trans-retinoate + 2 H2O + NADP+  (endoplasmic reticulum)
   Genes: CYP26B1

6. MAR08713, EC 2.4.1.17
   retinoate + UDP-glucuronate → retinoyl-glucuronide + UDP  (endoplasmic reticulum)
   Genes: UGT1A1 or UGT1A8 or UGT1A10

7. MAR06649, EC 1.14.14.1
   H+ + NADPH + O2 + retinal → 4-OH-retinal + H2O + NADP+  (endoplasmic reticulum)
   Genes: CYP1A2
   Evidence: PMID 9647871

8. MAR06650
   retinal → 9-cis-retinal  (endoplasmic reticulum)
   Genes: RBP2 or RBP1
   Evidence: PMID 9647871

9. MAR06652, EC 1.2.1.36
   9-cis-retinal + H2O + NAD+ ⇌ 9-cis-retinoate + 2 H+ + NADH  (endoplasmic reticulum)
   Genes: ALDH1A2 or ALDH1A1
   Evidence: PMID 11007799, 11279029, 10559215

10. MAR06660
   9-cis-retinoate → retinoate  (endoplasmic reticulum)
   Evidence: PMID 9647871 Closed in the default model.

11. MAR06665, EC 1.14.-.-
   9-cis-retinoate + NADPH + O2 → 4-oxo-9-cis-retinoate + H+ + H2O + NADP+  (endoplasmic reticulum)
   Genes: CYP26B1
   Evidence: PMID 12091498, 10823918

12. MAR06669, EC 2.4.1.17
   4-oxo-9-cis-retinoate + UDP-glucuronate → 4-oxo-9-cis-retinoyl-beta-glucuronide + UDP  (endoplasmic reticulum)
   Genes: UGT2B10 or UGT2A3 or UGT2B28 or UGT3A1 or UGT2B4 or UGT1A6 or UGT3A2 or UGT2B7 or UGT2A1 or UGT2B15 or UGT2B17 or UGT2B11 or UGT1A5 or UGT1A9 or UGT1A1 or UGT1A8 or UGT1A10 or UGT1A3 or UGT1A7 or UGT1A4
   Evidence: PMID 8295481

13. MAR06654, EC 1.14.14.1
   9-cis-retinal + H+ + NADPH + O2 → 4-OH-9-cis-retinal + H2O + NADP+  (endoplasmic reticulum)
   Genes: CYP1A2
   Evidence: PMID 9647871

14. MAR06656, EC 1.14.14.1
   4-OH-9-cis-retinal + H+ + NADPH + O2 → 4-oxo-9-cis-retinal + 2 H2O + NADP+  (endoplasmic reticulum)
   Genes: CYP1A2

15. MAR06673
   13-cis-retinal ⇌ retinal  (endoplasmic reticulum)
   Evidence: PMID 9647871

16. MAR06633, EC 1.1.1.1, 1.1.1.105
   NAD+ + retinol → H+ + NADH + retinal  (endoplasmic reticulum)
   Genes: HSD17B6 or RDH5 or ADHFE1 or SDR16C5 or ADH6 or ADH1A or ADH7 or ADH1B or ADH5 or ADH4 or ADH1C Closed in the default model.

17. MAR06636, EC 3.1.1.1, 3.1.1.3
   H2O + retinyl-ester → H+ + retinol + fatty acid pool  (cytosol)
   Genes: PNPLA4 or LIPE or PNPLA3 or LIPG or AADAC or DAGLA or RBP4 or CES5A or DAGLB or LIPC or CEL or CES3 or CES2 or PNLIP or PNPLA2 or LIPF or PNLIPRP1 or CES1 or PNLIPRP3 or PNLIPRP2 Closed in the default model.

18. MAR06630, EC 1.1.1.300
   NADP+ + retinol → H+ + NADPH + retinal  (cytosol)
   Genes: RDH11 or DHRS9 or RDH8 or RDH10 or RDH12 or DHRS3 Closed in the default model.

19. MAR06646, EC 1.2.1.36
   H2O + NAD+ + retinal → 2 H+ + NADH + retinoate  (cytosol)
   Genes: ALDH1A2 or ALDH1A1 Closed in the default model.

20. MAR06657, EC 1.14.14.1
   H+ + NADPH + O2 + retinoate → 18-hydroxy-all-trans-retinoate + H2O + NADP+  (cytosol)
   Genes: CYP3A43 or CYP2D6 or CYP3A5 or CYP2C18 or CYP2E1 or CYP2J2 or CYP19A1 or CYP1B1 or CYP2C9 or CYP2C8 or CYP1A1 or CYP1A2 or CYP4B1 or CYP2U1 or CYP3A4 or CYP3A7 or CYP2C19 or CYP2S1 or CYP4F11 or CYP4Z1 or CYP4F12 or CYP4X1 or CYP4F8 or CYP2B6 or CYP2F1 or CYP2A13 or CYP2A7 or CYP2A6
   Evidence: PMID 12091498, 10823918

21. MAR06700, EC 1.14.-.-
   H+ + NADPH + O2 + retinoate → 4-hydroxy-all-trans-retinoate + H2O + NADP+  (cytosol)
   Genes: CYP26A1

22. MAR06702, EC 1.14.-.-
   4-hydroxy-all-trans-retinoate + H+ + NADPH + O2 → 4-oxo-all-trans-retinoate + 2 H2O + NADP+  (cytosol)
   Genes: CYP26B1

23. MAR08698
   2 H+ + NADPH + retinoate ⇌ H2O + NADP+ + retinal  (cytosol)

24. MAR06648, EC 1.14.14.1
   H+ + NADPH + O2 + retinal → 4-OH-retinal + H2O + NADP+  (cytosol)
   Genes: CYP1A2
   Evidence: PMID 9647871

25. MAR06651
   retinal → 11-cis-retinal  (cytosol)
   Genes: RBP2 or RBP1

26. MAR06638, EC 1.1.1.105
   11-cis-retinal + H+ + NADH → 11-cis-retinol + NAD+  (cytosol)
   Genes: HSD17B6 or RDH5 or RDH16 or RLBP1 or DHRS4 or SDR16C5 or DHRS4L2 or RBP3 Closed in the default model.

27. MAR08711
   11-cis-retinol ⇌ retinol  (cytosol)

28. MAR06631, EC 1.1.1.1, 1.1.1.105
   NAD+ + retinol → H+ + NADH + retinal  (cytosol)
   Genes: HSD17B6 or RDH5 or ADHFE1 or SDR16C5 or ADH6 or ADH1A or ADH7 or ADH1B or ADH5 or ADH4 or ADH1C Closed in the default model.

29. MAR06690
   APE + H+ + H2O ⇌ PE-LD pool + retinal  (cytosol)

30. MAR06691
   A2PE-H2 + H2O ⇌ APE + H+ + retinal  (cytosol)

31. MAR06634, EC 1.14.-.-
   NADPH + O2 + retinol → 4-oxoretinol + H+ + H2O + NADP+  (cytosol)
   Genes: CYP26A1

32. MAR06641, EC 1.14.-.-
   H+ + NADPH + O2 + retinol → 4-hydroxyvitamin A1 + H2O + NADP+  (cytosol)
   Genes: CYP26B1
   Evidence: PMID 9581846

33. MAR06643
   retinol → 9-cis-retinol  (cytosol)
   Genes: RBP2 or RBP1

34. MAR06645
   retinol → 13-cis-retinol  (cytosol)
   Genes: RBP2 or RBP1

35. MAR08710, EC 1.1.1.315
   13-cis-retinal + H+ + NADH ⇌ 13-cis-retinol + NAD+  (cytosol)
   Genes: RDH5

36. MAR08709, EC 1.1.1.105
   11-cis-retinal + H+ + NADPH → 11-cis-retinol + NADP+  (cytosol)
   Genes: HSD17B6 or RDH5 or RDH16 or RLBP1 or DHRS4 or SDR16C5 or DHRS4L2 or RBP3 Closed in the default model.

37. MAR08700
   H+ + NADPH + O2 + retinoate → 4-hydroxyretinoic acid + H2O + NADP+  (cytosol)
   Genes: CYP2J2 or CYP2C9 or CYP2C8 Closed in the default model.

38. MAR06637, EC 3.1.1.64
   H2O + retinyl-ester → 11-cis-retinol + H+ + fatty acid pool  (cytosol)
   Genes: RPE65 Closed in the default model.

39. MAR06642, EC 1.14.-.-
   H+ + NADPH + O2 + retinol → 4-hydroxyvitamin A1 + H2O + NADP+  (endoplasmic reticulum)
   Genes: CYP26B1
   Evidence: PMID 9581846

40. MAR06644, EC 1.1.1.105
   9-cis-retinal + H+ + NADH → 9-cis-retinol + NAD+  (cytosol)
   Genes: HSD17B6 or RDH5 or RDH16 or RLBP1 or DHRS4 or SDR16C5 or DHRS4L2 or RBP3 Closed in the default model.

41. MAR06653, EC 1.14.14.1
   9-cis-retinal + H+ + NADPH + O2 → 4-OH-9-cis-retinal + H2O + NADP+  (cytosol)
   Genes: CYP1A2
   Evidence: PMID 9647871 Closed in the default model.

42. MAR06655, EC 1.14.14.1
   4-OH-9-cis-retinal + H+ + NADPH + O2 → 4-oxo-9-cis-retinal + 2 H2O + NADP+  (cytosol)
   Genes: CYP1A2

43. MAR06659
   9-cis-retinoate → retinoate  (cytosol)
   Evidence: PMID 9647871 Closed in the default model.

44. MAR06664, EC 1.14.-.-
   9-cis-retinoate + NADPH + O2 → 4-oxo-9-cis-retinoate + H+ + H2O + NADP+  (cytosol)
   Genes: CYP26B1
   Evidence: PMID 12091498, 10823918

45. MAR06668, EC 2.4.1.17
   4-oxo-9-cis-retinoate + UDP-glucuronate ⇌ 4-oxo-9-cis-retinoyl-beta-glucuronide + UDP  (cytosol)
   Genes: UGT2B10 or UGT2A3 or UGT2B28 or UGT3A1 or UGT2B4 or UGT1A6 or UGT3A2 or UGT2B7 or UGT2A1 or UGT2B15 or UGT2B17 or UGT2B11 or UGT1A5 or UGT1A9 or UGT1A1 or UGT1A8 or UGT1A10 or UGT1A3 or UGT1A7 or UGT1A4
   Evidence: PMID 8295481

46. MAR06672
   13-cis-retinal → retinal  (cytosol)
   Evidence: PMID 9647871 Closed in the default model.

47. MAR06674, EC 1.2.1.36
   13-cis-retinal + H2O + NAD+ → 2 H+ + NADH + retinoate  (endoplasmic reticulum)
   Genes: ALDH1A2 or ALDH1A1
   Evidence: PMID 10559215 Closed in the default model.

48. MAR06675, EC 1.2.1.36
   13-cis-retinal + H2O + NAD+ ⇌ 13-cis-retinoate + 2 H+ + NADH  (cytosol)
   Genes: ALDH1A2 or ALDH1A1
   Evidence: PMID 10559215, 11007799

49. MAR06661
   13-cis-retinoate → retinoate  (cytosol)
   Genes: GSTM1
   Evidence: PMID 9647871 Closed in the default model.

50. MAR06679, EC 2.4.1.17
   13-cis-retinoate + UDP-glucuronate → 13-cis-retinoyl-glucuronide + UDP  (cytosol)
   Genes: UGT2B10 or UGT2A3 or UGT2B28 or UGT3A1 or UGT2B4 or UGT1A6 or UGT3A2 or UGT2B7 or UGT2A1 or UGT2B15 or UGT2B17 or UGT2B11 or UGT1A5 or UGT1A9 or UGT1A1 or UGT1A8 or UGT1A10 or UGT1A3 or UGT1A7 or UGT1A4
   Evidence: PMID 10702251

51. MAR06687, EC 1.14.-.-
   13-cis-retinoate + H+ + NADPH + O2 → 5,8-epoxy-13-cis-retinoate + H2O + NADP+  (cytosol)
   Genes: CYP26B1
   Evidence: PMID 11221542

52. MAR06676, EC 1.2.1.36
   13-cis-retinal + H2O + NAD+ ⇌ 13-cis-retinoate + 2 H+ + NADH  (endoplasmic reticulum)
   Genes: ALDH1A2 or ALDH1A1
   Evidence: PMID 10559215, 11007799

53. MAR06662
   13-cis-retinoate → retinoate  (endoplasmic reticulum)
   Evidence: PMID 9647871 Closed in the default model.

54. MAR06680, EC 2.4.1.17
   13-cis-retinoate + UDP-glucuronate → 13-cis-retinoyl-beta-D-glucuronide + UDP  (endoplasmic reticulum)
   Genes: UGT2B10 or UGT2A3 or UGT2B28 or UGT3A1 or UGT2B4 or UGT1A6 or UGT3A2 or UGT2B7 or UGT2A1 or UGT2B15 or UGT2B17 or UGT2B11 or UGT1A5 or UGT1A9 or UGT1A1 or UGT1A8 or UGT1A10 or UGT1A3 or UGT1A7 or UGT1A4
   Evidence: PMID 10702251

55. MAR06682, EC 1.14.-.-
   13-cis-retinoate + H+ + NADPH + O2 → 4-oxo-13-cis-retinoate + H2O + NADP+  (endoplasmic reticulum)
   Genes: CYP26B1
   Evidence: PMID 12091498, 10823918

56. MAR08717, EC 2.4.1.17
   13-cis-retinoate + UDP-glucuronate → 13-cis-retinoyl-glucuronide + UDP  (endoplasmic reticulum)
   Genes: UGT1A1 or UGT1A8 or UGT1A10 Closed in the default model.

57. MAR06677, EC 1.14.-.-
   13-cis-retinal + H+ + NADPH + O2 → 4-OH-13-cis-retinal + H2O + NADP+  (cytosol)
   Genes: CYP26A1
   Evidence: PMID 9647871

58. MAR06678, EC 1.14.-.-
   13-cis-retinal + H+ + NADPH + O2 → 4-OH-13-cis-retinal + H2O + NADP+  (endoplasmic reticulum)
   Genes: CYP26A1
   Evidence: PMID 9647871

59. MAR06692
   A2PE-H2 + FAD ⇌ A2PE + FADH2  (cytosol)

60. MAR06693
   A2PE + H2O ⇌ H+ + N-retinylidene-N-retinylethanolamine + phosphatidate-LD-PE pool  (cytosol)

61. MAR08697, EC 3.1.6.14
   beta-carotene + O2 → 2 retinal  (cytosol)
   Genes: BCO1

62. MAR08699
   13-cis-retinal + H2O + NADP+ → 13-cis-retinoate + 2 H+ + NADPH  (cytosol) Closed in the default model.

63. MAR08702
   9-cis-retinal → retinal  (cytosol) Closed in the default model.

Genes: RDH11, DHRS9, RDH8, RDH10, RDH12, DHRS3, HSD17B6, RDH5, ADHFE1, SDR16C5, ADH6, ADH1A, ADH7, ADH1B, ADH5, ADH4, ADH1C, CYP26A1, PNPLA4, LIPE, PNPLA3, LIPG, AADAC, DAGLA, RBP4, CES5A, DAGLB, LIPC, CEL, CES3, CES2, PNLIP, PNPLA2, LIPF, PNLIPRP1, CES1, PNLIPRP3, PNLIPRP2, RPE65, RDH16, RLBP1, DHRS4, DHRS4L2, RBP3, CYP26B1, RBP2, RBP1, ALDH1A2, ALDH1A1, CYP1A2, CYP3A43, CYP2D6, CYP3A5, CYP2C18, CYP2E1, CYP2J2, CYP19A1, CYP1B1, CYP2C9, CYP2C8, CYP1A1, CYP4B1, CYP2U1, CYP3A4, CYP3A7, CYP2C19, CYP2S1, CYP4F11, CYP4Z1, CYP4F12, CYP4X1, CYP4F8, CYP2B6, CYP2F1, CYP2A13, CYP2A7, CYP2A6, GSTM1, UGT2B10, UGT2A3, UGT2B28, UGT3A1, UGT2B4, UGT1A6, UGT3A2, UGT2B7, UGT2A1, UGT2B15, UGT2B17, UGT2B11, UGT1A5, UGT1A9, UGT1A1, UGT1A8, UGT1A10, UGT1A3, UGT1A7, UGT1A4, BCO1